One subsystem of C_acetobutylicum (DriesClose/Validation-PaRMMoSaHN), a genome-scale metabolic model of an organism or community that the file does not name: 13 reactions and 6 genes.

1. UTP:alpha-D-glucose-1-phosphate uridylyltransferase, EC 2.7.7.64, 2.7.7.9
   UTP + Glucose-1-phosphate <-> PPi + UDP-glucose  (cytosol)
   Genes: BCPNCO_11530 or BCPNCO_11930

2. ATP:D-fructose 6-phosphotransferase, EC 2.7.1.4
   ATP + D-Fructose -> H+ + ADP + D-fructose-6-phosphate  (cytosol)
   Genes: BCPNCO_02355

3. D-glucose-6-phosphate aldose-ketose-isomerase, EC 5.3.1.9
   D-glucose-6-phosphate <-> D-fructose-6-phosphate  (cytosol)
   Genes: BCPNCO_13750

4. beta-D-Glucose 6-phosphate ketol-isomerase, EC 5.3.1.9
   beta-D-Glucose 6-phosphate <-> D-fructose-6-phosphate  (cytosol)
   Genes: BCPNCO_13750

5. alpha-D-Glucose 1-phosphate 1,6-phosphomutase, EC 5.4.2.2, 2.7.5.1
   Glucose-1-phosphate <-> D-glucose-6-phosphate  (cytosol)
   Genes: BCPNCO_11940

6. alpha-D-Glucose 6-phosphate ketol-isomerase, EC 5.3.1.9
   D-glucose-6-phosphate <-> beta-D-Glucose 6-phosphate  (cytosol)
   Genes: BCPNCO_13750

7. alpha-D-glucose 1,6-phosphomutase, EC 5.4.2.2, 2.7.5.1
   Glucose-1-phosphate <-> beta-D-Glucose 6-phosphate  (cytosol)
   Genes: BCPNCO_11940

8. D-Ribose 1,5-phosphomutase, EC 5.4.2.7, 2.7.5.6
   Ribose 1-phosphate <-> ribose-5-phosphate  (cytosol)
   Genes: BCPNCO_10615 or BCPNCO_11940

9. alpha-D-Hexose 1-phosphate 1,6-phosphomutase, EC 5.4.2.2, 2.7.5.1
   alpha-D-Hexose 1-phosphate <-> alpha-D-Hexose 6-phosphate  (cytosol)
   Genes: BCPNCO_11940

10. ATP:D-fructose 6-phosphotransferase, EC 2.7.1.4
   ATP + D-Fructose -> H+ + ADP + 6-O-phosphonato-beta-D-fructofuranose  (cytosol)
   Genes: BCPNCO_02355

11. alpha-D-Glucose 6-phosphate ketol-isomerase, EC 5.3.1.9
   6-O-phosphonato-alpha-D-glucopyranose <-> 6-O-phosphonato-beta-D-fructofuranose  (cytosol)
   Genes: BCPNCO_13750

12. D-Ribose 1,5-phosphomutase, EC 5.4.2.7, 2.7.5.6
   Ribose 1-phosphate <-> alpha-D-Ribose 5-phosphate  (cytosol)
   Genes: BCPNCO_10615 or BCPNCO_11940

13. ATP:D-fructose 6-phosphotransferase, EC 2.7.1.4
   ATP + FRUCTOSE -> H+ + ADP + 6-O-phosphonato-beta-D-fructofuranose  (cytosol)
   Genes: BCPNCO_02355

Subsystem: sucrose degradation II (sucrose synthase)